The Consensus Genome-Scale Metabolic Model of Yeast (hongzhonglu/digital_cell_course): Transport [c, p]
Organism: Saccharomyces cerevisiae S288C
28 reactions and 1 gene.

reaction | equation | compartment | EC | gene rule | PMID
4-hydroxy-2-oxoglutarate transport | 4-hydroxy-2-oxoglutarate [cytoplasm] ⇌ 4-hydroxy-2-oxoglutarate [peroxisome] | several | - | - | -
acetylcarnitine transport | O-acetylcarnitine [peroxisome] → O-acetylcarnitine [cytoplasm] | several | - | - | -
AKG transporter, peroxisome | 2-oxoglutarate [cytoplasm] ⇌ 2-oxoglutarate [peroxisome] | several | - | - | -
aspartate-glutamate transporter | L-aspartate [cytoplasm] + L-glutamate [peroxisome] ⇌ L-aspartate [peroxisome] + L-glutamate [cytoplasm] | several | - | - | -
carnitine transport | (R)-carnitine [cytoplasm] → (R)-carnitine [peroxisome] | several | - | - | -
carnitine-acetylcarnitine carrier | (R)-carnitine [cytoplasm] + O-acetylcarnitine [peroxisome] → (R)-carnitine [peroxisome] + O-acetylcarnitine [cytoplasm] | several | - | - | -
CO2 transport | CO2 [cytoplasm] ⇌ CO2 [peroxisome] | several | - | - | -
coenzyme A transport | CoA [peroxisome] ⇌ CoA [cytoplasm] | several | - | - | -
diphosphate transport | diphosphate [cytoplasm] ⇌ diphosphate [peroxisome] | several | - | - | -
fatty acid transport | decanoate [cytoplasm] ⇌ decanoate [peroxisome] | several | - | FAT1 [YBR041W] | -
fatty acid transport | palmitoleate [cytoplasm] ⇌ palmitoleate [peroxisome] | several | - | FAT1 [YBR041W] | -
fatty acid transport | octanoate [cytoplasm] ⇌ octanoate [peroxisome] | several | - | - | -
glyoxylate transport | glyoxylate [cytoplasm] ⇌ glyoxylate [peroxisome] | several | - | - | -
H+ diffusion | H+ [cytoplasm] ⇌ H+ [peroxisome] | several | - | - | -
L-erythro-4-hydroxyglutamate transport | erythro-4-hydroxy-L-glutamic acid [cytoplasm] ⇌ erythro-4-hydroxy-L-glutamic acid [peroxisome] | several | - | - | -
NMN transport | NMN [cytoplasm] ⇌ NMN [peroxisome] | several | - | - | -
O2 transport | oxygen [cytoplasm] ⇌ oxygen [peroxisome] | several | - | - | -
oxidized thioredoxin transport | TRX1 disulphide [cytoplasm] ⇌ TRX1 disulphide [peroxisome] | several | - | - | -
reduced thioredoxin transport | TRX1 [cytoplasm] ⇌ TRX1 [peroxisome] | several | - | - | -
tyrosine transport | L-tyrosine [cytoplasm] ⇌ L-tyrosine [peroxisome] | several | - | - | -
water diffusion | H2O [cytoplasm] ⇌ H2O [peroxisome] | several | - | - | -
butyrate (n-C4:0) transport, cytoplasm-peroxisome | butyrate [cytoplasm] ⇌ butyrate [peroxisome] | several | - | - | -
hexanoate (n-C6:0) transport, cytoplasm-peroxisome | hexanoate [cytoplasm] ⇌ hexanoate [peroxisome] | several | - | - | -
3-(4-hydroxyphenyl)pyruvate transport | 3-(4-hydroxyphenyl)pyruvate [cytoplasm] + H+ [cytoplasm] ⇌ 3-(4-hydroxyphenyl)pyruvate [peroxisome] + H+ [peroxisome] | several | - | - | -
propionate transport, cytosol | propionate [peroxisome] ⇌ propionate [cytoplasm] | several | - | - | -
citrate/isocitrate antiport | citrate [cytoplasm] + isocitrate [peroxisome] ⇌ citrate [peroxisome] + isocitrate [cytoplasm] | several | - | - | -
citrate/malate antiport | (S)-malate [cytoplasm] + citrate [peroxisome] ⇌ (S)-malate [peroxisome] + citrate [cytoplasm] | several | - | - | -
malate/oxaloacetate shuttle | (S)-malate [peroxisome] + oxaloacetate [cytoplasm] ⇌ (S)-malate [cytoplasm] + oxaloacetate [peroxisome] | several | - | - | -